One subsystem of KBase model GCF_000024225.1, a genome-scale metabolic model of Lancefieldella parvula DSM 20469: 3 reactions and 4 genes.
The model file names no subsystems; reactions are grouped by the subsystem or pathway that their identifiers have in BiGG, VMH, KEGG or MetaCyc, so a group may be only a fragment of its pathway.

1. propanoyl-CoA:formate C-propanoyltransferase, EC 2.3.1.-, 2.3.1.54
   CoA + 2-Oxobutyrate ⇌ Formate + Propionyl-CoA  (cytosol)
   Genes: grcA3 and pflB

2. propanoyl-CoA:phosphate propanoyltransferase, EC 2.3.1.-, 2.3.1.222, 2.3.1.8
   Phosphate + Propionyl-CoA ⇌ CoA + Propionyl phosphate  (cytosol)
   Genes: pta

3. ATP:propanoate phosphotransferase, EC 2.7.2.1, 2.7.2.15
   ATP + Propionate ⇌ ADP + Propionyl phosphate  (cytosol)
   Genes: APAR_RS03320

Genes: grcA3, pflB, pta, APAR_RS03320

Subsystem: Propanoate metabolism